Primary bile acid biosynthesis in Lactobacillus johnsonii
Subsystem of Lactobacillus johnsonii strain UMNLJ95 (Tjmoutinho/Lactobacillus), a genome-scale metabolic model of Lactobacillus johnsonii. It holds 6 reactions and 2 genes.
The model file names no subsystems; reactions are grouped by the subsystem or pathway that their identifiers have in BiGG, VMH, KEGG or MetaCyc, so a group may be only a fragment of its pathway.

reaction | equation | compartment | EC | gene rule | PMID
chenodeoxycholoyltaurine amidohydrolase | H2O + Taurochenodeoxycholate <=> Taurine + Chenodiol | cytosol | 3.5.1.24, 3.5.1.74 | 33959_._340_._peg_._837 | -
Taurocholate amidohydrolase | H2O + Taurocholate <=> Taurine + Cholate | cytosol | 3.5.1.24 | 33959_._340_._peg_._837 | -
Glycocholate amidohydrolase | H2O + Glycocholate <=> Glycine + Cholate | cytosol | 3.5.1.24 | 33959_._340_._peg_._837 | -
Glycochenodeoxycholate amidohydrolase | H2O + Glycochenodeoxycholate <=> Glycine + Chenodiol | cytosol | 3.5.1.24 | 33959_._340_._peg_._837 | -
3alpha,7alpha,12alpha-trihydroxy-5beta-cholanoyl-CoA:propanoyl-CoA C-acyltransferase | Propionyl-CoA + Choloyl-CoA <=> CoA + 3alpha,7alpha,12alpha-Trihydroxy-5beta-24-oxocholestanoyl-CoA | cytosol | 2.3.1.176 | 33959_._340_._peg_._1623 | -
Propanoyl-CoA:acetyl-CoA C-acyltransferase | Propionyl-CoA + Chenodeoxycholoyl-CoA <=> CoA + 3alpha,7alpha-Dihydroxy-5beta-24-oxocholestanoyl-CoA | cytosol | 2.3.1.176 | 33959_._340_._peg_._1623 | -

Genes: 33959_._340_._peg_._837, 33959_._340_._peg_._1623